L-arginine biosynthesis I (via L-ornithine) in an organism or community that the file does not name
Subsystem of BPE_RA8 (Devlin-Moyer/macaw), a genome-scale metabolic model of an organism or community that the file does not name. It holds 4 reactions and 5 genes.

reaction | equation | compartment | EC | gene rule | PMID
carbamoyl phosphate synthase;carbamoyl-phosphate synthetase;glutamine-dependent carbamoyl-phosphate synthase;carbamoyl-phosphate synthase (glutamine-hydrolysing);carbamoyl phosphate synthetase | 2 ATP + L-glutamine + hydrogencarbonate + H2O -> 2 ADP + carbamoyl phosphate + L-glutamate + 2 H+ + phosphate | system | 6.3.5.5 | BP1452 or BP1453 | -
ornithine carbamoyltransferase;ornithine carbamoyltransferase, catabolic;L-ornithine carbamoyltransferase | carbamoyl phosphate + L-ornithine <-> L-citrulline + H+ + phosphate | system | 2.1.3.3 | BP3538 | -
argininosuccinate synthase;arginosuccinate synthetase | ATP + L-aspartate + L-citrulline -> AMP + L-arginino-succinate + diphosphate + H+ | system | 6.3.4.5 | BP3537 | -
argininosuccinate lyase;argininosuccinase | L-arginino-succinate <-> L-arginine + fumarate | system | 4.3.2.1 | BP2702 | -